Brevibacterium_linens_Metacyc (JunGeng/Microbiota-D3): oleate biosynthesis IV (anaerobic)
Organism: Brevibacterium linens
3 reactions and 1 gene.

reaction | equation | compartment | EC | gene rule | PMID
RXN-16625: (9Z)-3-oxo-octadec-9-enoyl-[acp] synthase | 7Z-hexadec-7-enoyl-ACPs + Malonyl-acyl-carrierprotein- + H+ => 9Z-3-oxo-octadec-9-enoyl-ACPs + Acyl carrier protein + CO2 | system | 2.3.1.179, 2.3.1.41 | WP_062860481.1 | 11566998
RXN-16615: (5Z)-3-oxo-tetradec-5-enoyl-[acyl-carrier-protein] synthase | 3Z-dodec-3-enoyl-ACPs + Malonyl-acyl-carrierprotein- + H+ => 5Z-3-oxo-tetradec-5-enoyl-ACPs + Acyl carrier protein + CO2 | system | 2.3.1.179, 2.3.1.41 | WP_062860481.1 | 11566998
RXN-16621: (7Z)-3-oxo-hexadec-7-enoyl-[acp] synthase | 5Z-tetradec-5-enoyl-ACPs + Malonyl-acyl-carrierprotein- + H+ => 7Z-3-oxo-hexadec-7-enoyl-ACPs + Acyl carrier protein + CO2 | system | 2.3.1.179, 2.3.1.41 | WP_062860481.1 | 11566998